NT5052 (franciscozorrilla/melanie_screen_GEMs): Murein Recycling
Organism: an organism or community that the file does not name
34 reactions and 17 genes.
The model file names no subsystems; reactions are grouped by the subsystem or pathway that their identifiers have in BiGG, VMH, KEGG or MetaCyc, so a group may be only a fragment of its pathway.

1. D-alanine-D-alanine dipeptidase (ALAALAD), EC 3.4.13.22
   D-Alanyl-D-alanine + H2O => 2 D-Alanine  (cytosol)
   Genes: NZ_JADNLF010000001_1_205

2. D alanine D alanine dipeptidase (ALAALAD_1), EC 3.4.13.22
   D-Alanyl-D-alanine + H2O => 2 D-Alanine  (periplasm)

3. L-alanyl-gamma-glutamate epimerase (ALAGLUE), EC 5.1.1.20
   L-alanine-D-glutamate <=> L-alanine-L-glutamate  (cytosol)
   Genes: NZ_JADNLF010000011_1_105

4. L-alanyl-gamma-L-glutamate peptidase (LALGP), EC 3.4.13.18
   L-alanine-L-glutamate + H2O => L-Alanine + L-Glutamate  (cytosol)
   Genes: NZ_JADNLF010000007_1_83 or NZ_JADNLF010000008_1_14

5. Murein D,D-endopeptidase (murein3px4p) (periplasm) (MDDEP2pp)
   H2O + Two disacharide linked murein units, tripeptide crosslinked tetrapeptide (A2pm->D-ala) (middle of chain) => Two linked disacharide tetrapeptide and tripeptide murein units (uncrosslinked, middle of chain)  (periplasm)
   Genes: NZ_JADNLF010000001_1_92

6. Murein lytic transglycosylase (murein4p3p) (periplasm) (MLTGY2pp)
   Two linked disacharide tetrapeptide and tripeptide murein units (uncrosslinked, middle of chain) => N-Acetyl-D-glucosamine(anhydrous)N-Acetylmuramyl-tripeptide + N-Acetyl-D-glucosamine(anhydrous)N-Acetylmuramyl-tetrapeptide  (periplasm)
   Genes: NZ_JADNLF010000007_1_62 or NZ_JADNLF010000013_1_50

7. N-Acetyl-D-glucosamine(anhydrous)N-Acetylmuramyl-tripeptide amidase (periplasm) (AGM3PApp)
   N-Acetyl-D-glucosamine(anhydrous)N-Acetylmuramyl-tripeptide + H2O => L-alanine-D-glutamate-meso-2,6-diaminoheptanedioate + N-Acetyl-D-glucosamine(anhydrous)N-Acetylmuramic acid  (periplasm)
   Genes: NZ_JADNLF010000007_1_182

8. GlcNAc-anhMurNAc transport in via proton symport (periplasm) (AGMt2pp)
   N-Acetyl-D-glucosamine(anhydrous)N-Acetylmuramic acid [periplasm] + H+ [periplasm] => N-Acetyl-D-glucosamine(anhydrous)N-Acetylmuramic acid [cytosol] + H+ [cytosol]
   Genes: NZ_JADNLF010000005_1_94

9. N-Acetyl-D-glucosamine(anhydrous)N-Acetylmuramyl beta -1,4-N-acetylglucosaminidase (AGMH)
   N-Acetyl-D-glucosamine(anhydrous)N-Acetylmuramic acid + H2O => N-Acetyl-D-glucosamine + 1,6-anhydrous-N-Acetylmuramate  (cytosol)

10. N-acetylglucosamine kinase (ACGAMK), EC 2.7.1.59
   N-Acetyl-D-glucosamine + ATP => N-Acetyl-D-glucosamine 6-phosphate + ADP + H+  (cytosol)

11. 1,6-anhydrous-N-Acetylmuramate kinase (ANHMK)
   1,6-anhydrous-N-Acetylmuramate + ATP + H2O => N-acetylmuramate 6-phosphate + ADP + H+  (cytosol)
   Genes: NZ_JADNLF010000010_1_5

12. GlcNAc-anhMurNAc tripeptide transport in via proton symport (periplasm) (AGM3Pt2pp)
   N-Acetyl-D-glucosamine(anhydrous)N-Acetylmuramyl-tripeptide [periplasm] + H+ [periplasm] => N-Acetyl-D-glucosamine(anhydrous)N-Acetylmuramyl-tripeptide [cytosol] + H+ [cytosol]
   Genes: NZ_JADNLF010000005_1_94

13. N-Acetyl-D-glucosamine(anhydrous)N-Acetylmuramyl-tripeptide amidase (AGM3PA)
   N-Acetyl-D-glucosamine(anhydrous)N-Acetylmuramyl-tripeptide + H2O => L-alanine-D-glutamate-meso-2,6-diaminoheptanedioate + N-Acetyl-D-glucosamine(anhydrous)N-Acetylmuramic acid  (cytosol)
   Genes: NZ_JADNLF010000007_1_182

14. UDP-N-acetylmuramate:L-alanyl-gamma-D-glutamyl-meso-diaminopimelate ligase (UM3PL)
   L-alanine-D-glutamate-meso-2,6-diaminoheptanedioate + ATP + UDP-N-acetylmuramate => ADP + H+ + Phosphate + UDP-N-acetylmuramoyl-L-alanyl-D-gamma-glutamyl-meso-2,6-diaminopimelate  (cytosol)

15. N-Acetyl-D-glucosamine(anhydrous)N-Acetylmuramyl-tetrapeptide amidase (periplasm) (AGM4PApp)
   N-Acetyl-D-glucosamine(anhydrous)N-Acetylmuramyl-tetrapeptide + H2O => L-alanine-D-glutamate-meso-2,6-diaminoheptanedioate-D-alanine + N-Acetyl-D-glucosamine(anhydrous)N-Acetylmuramic acid  (periplasm)
   Genes: NZ_JADNLF010000007_1_182

16. Tetrapeptide (LalaDgluMdapDala) transport via ABC system (periplasm) (4PEPTabcpp)
   ATP [cytosol] + H2O [cytosol] + L-alanine-D-glutamate-meso-2,6-diaminoheptanedioate-D-alanine [periplasm] => L-alanine-D-glutamate-meso-2,6-diaminoheptanedioate-D-alanine [cytosol] + ADP [cytosol] + H+ [cytosol] + Phosphate [cytosol]

17. Tetrapeptide L,D-carboxypeptidase (4PCP)
   L-alanine-D-glutamate-meso-2,6-diaminoheptanedioate-D-alanine + H2O => L-alanine-D-glutamate-meso-2,6-diaminoheptanedioate + D-Alanine  (cytosol)
   Genes: NZ_JADNLF010000001_1_404

18. UDP-N-acetylmuramate:L-alanyl-gamma-D-glutamyl-meso-diaminopimelate-D-alanine ligase (UM4PL)
   L-alanine-D-glutamate-meso-2,6-diaminoheptanedioate-D-alanine + ATP + UDP-N-acetylmuramate => ADP + H+ + Phosphate + UDP-N-acetylmuramoyl-L-alanyl-D-gamma-glutamyl-meso-2,6-diaminopimelate-D-alanine  (cytosol)

19. UDP-N-acetylmuramoyl-L-alanyl-D-gamma-glutamyl-meso-2,6-diaminopimelate-D-alanine L,D-carboxypeptidase (UM4PCP)
   H2O + UDP-N-acetylmuramoyl-L-alanyl-D-gamma-glutamyl-meso-2,6-diaminopimelate-D-alanine => D-Alanine + UDP-N-acetylmuramoyl-L-alanyl-D-gamma-glutamyl-meso-2,6-diaminopimelate  (cytosol)
   Genes: NZ_JADNLF010000001_1_404

20. GlcNAc-anhMurNAc tetrapeptide transport in via proton symport (periplasm) (AGM4Pt2pp)
   N-Acetyl-D-glucosamine(anhydrous)N-Acetylmuramyl-tetrapeptide [periplasm] + H+ [periplasm] => N-Acetyl-D-glucosamine(anhydrous)N-Acetylmuramyl-tetrapeptide [cytosol] + H+ [cytosol]
   Genes: NZ_JADNLF010000005_1_94

21. N-Acetyl-D-glucosamine(anhydrous)N-Acetylmuramyl-tetrapeptide amidase (AGM4PA)
   N-Acetyl-D-glucosamine(anhydrous)N-Acetylmuramyl-tetrapeptide + H2O => L-alanine-D-glutamate-meso-2,6-diaminoheptanedioate-D-alanine + N-Acetyl-D-glucosamine(anhydrous)N-Acetylmuramic acid  (cytosol)
   Genes: NZ_JADNLF010000007_1_182

22. N-Acetyl-D-glucosamine(anhydrous)N-Acetylmuramyl-tetrapeptide L,D-carboxypeptidase (AGM4PCP)
   N-Acetyl-D-glucosamine(anhydrous)N-Acetylmuramyl-tetrapeptide + H2O => D-Alanine + N-Acetyl-D-glucosamine(anhydrous)N-Acetylmuramyl-tripeptide  (cytosol)
   Genes: NZ_JADNLF010000001_1_404

23. N-Acetyl-D-glucosamine(anhydrous)N-Acetylmuramyl-tetrapeptide beta -1,4-N-acetylglucosaminidase (AGM4PH)
   N-Acetyl-D-glucosamine(anhydrous)N-Acetylmuramyl-tetrapeptide + H2O => N-Acetyl-D-glucosamine + 1,6-anhydrous-N-Acetylmuramyl-tetrapeptide  (cytosol)

24. Anhydrous-N-Acetylmuramyl-tetrapeptide amidase (AM4PA)
   1,6-anhydrous-N-Acetylmuramyl-tetrapeptide + H2O => L-alanine-D-glutamate-meso-2,6-diaminoheptanedioate-D-alanine + 1,6-anhydrous-N-Acetylmuramate  (cytosol)
   Genes: NZ_JADNLF010000007_1_182

25. Anhydrous-N-Acetylmuramyl-tetrapeptide L,D-carboxypeptidase (AM4PCP)
   1,6-anhydrous-N-Acetylmuramyl-tetrapeptide + H2O => D-Alanine + 1,6-anhydrous-N-Acetylmuramyl-tripeptide  (cytosol)
   Genes: NZ_JADNLF010000001_1_404

26. Anhydrous-N-Acetylmuramyl-tripeptide amidase (AM3PA)
   1,6-anhydrous-N-Acetylmuramyl-tripeptide + H2O => L-alanine-D-glutamate-meso-2,6-diaminoheptanedioate + 1,6-anhydrous-N-Acetylmuramate  (cytosol)
   Genes: NZ_JADNLF010000007_1_182

27. Murein D,D-endopeptidase (murein5px4p) (periplasm) (MDDEP3pp)
   H2O + Two disacharide linked murein units, pentapeptide crosslinked tetrapeptide (A2pm->D-ala) (middle of chain) => Two linked disacharide pentapeptide and tetrapeptide murein units (uncrosslinked, middle of chain)  (periplasm)
   Genes: NZ_JADNLF010000001_1_92

28. Murein D,D-endopeptidase (murein4px4px4p) (periplasm) (MDDEP4pp)
   H2O + Three disacharide linked murein units (tetrapeptide crosslinked tetrapeptide (A2pm->D-ala) & tetrapeptide corsslinked tetrapeptide (A2pm->D-ala)) (middle of chain) => Three disacharide linked murein units (tetrapeptide crosslinked tetrapeptide (A2pm->D-ala), one uncrosslinked tetrapaptide) (middle of chain)  (periplasm)
   Genes: NZ_JADNLF010000001_1_92

29. Murein lytic transglycosylase (murein4px4p4p) (periplasm) (MLTGY4pp)
   Three disacharide linked murein units (tetrapeptide crosslinked tetrapeptide (A2pm->D-ala), one uncrosslinked tetrapaptide) (middle of chain) => N-Acetyl-D-glucosamine(anhydrous)N-Acetylmuramyl-tetrapeptide + Two disacharide linked murein units, tetrapeptide corsslinked tetrapeptide (A2pm->D-ala) (middle of chain)  (periplasm)
   Genes: NZ_JADNLF010000007_1_62 or NZ_JADNLF010000013_1_50

30. Murein D,D-endopeptidase (murein4px4p) (periplasm) (MDDEP1pp)
   H2O + Two disacharide linked murein units, tetrapeptide corsslinked tetrapeptide (A2pm->D-ala) (middle of chain) => Two linked disacharide tetrapeptide murein units (uncrosslinked, middle of chain)  (periplasm)
   Genes: NZ_JADNLF010000001_1_92

31. Murein lytic transglycosylase (murein4p4p) (periplasm) (MLTGY1pp)
   Two linked disacharide tetrapeptide murein units (uncrosslinked, middle of chain) => 2 N-Acetyl-D-glucosamine(anhydrous)N-Acetylmuramyl-tetrapeptide  (periplasm)
   Genes: NZ_JADNLF010000007_1_62 or NZ_JADNLF010000013_1_50

32. Murein L,D-endopeptidase (murein3px3p) (periplasm) (MLDEP1pp)
   H2O + Two disacharide linked murein units, tripeptide crosslinked tripeptide (A2pm->A2pm) (middle of chain) => Two linked disacharide tripeptide murein units (uncrosslinked, middle of chain)  (periplasm)
   Genes: NZ_JADNLF010000002_1_96 or NZ_JADNLF010000003_1_131 or NZ_JADNLF010000005_1_123 or NZ_JADNLF010000007_1_59 or NZ_JADNLF010000010_1_133 or NZ_JADNLF010000016_1_14

33. Murein lytic transglycosylase (murein3p3p) (periplasm) (MLTGY3pp)
   Two linked disacharide tripeptide murein units (uncrosslinked, middle of chain) => 2 N-Acetyl-D-glucosamine(anhydrous)N-Acetylmuramyl-tripeptide  (periplasm)
   Genes: NZ_JADNLF010000007_1_62 or NZ_JADNLF010000013_1_50

34. Murein L,D-endopeptidase (murein5px3p) (periplasm) (MLDEP2pp)
   H2O + Two disacharide linked murein units, pentapeptide corsslinked tripeptide (A2pm->A2pm) (middle of chain) => Two linked disacharide pentapeptide and tripeptide murein units (uncrosslinked, middle of chain)  (periplasm)
   Genes: NZ_JADNLF010000002_1_96 or NZ_JADNLF010000003_1_131 or NZ_JADNLF010000005_1_123 or NZ_JADNLF010000007_1_59 or NZ_JADNLF010000010_1_133 or NZ_JADNLF010000016_1_14